# Cardiolipin Biosynthesis CL(i-16:0/17:0/24:0/24:0) (PW239649)

Organism: Homo sapiens
Category: Metabolic

## Description
Cardiolipin (CL) is an important component of the inner mitochondrial membrane where it constitutes about 20% of the total lipid composition. It is essential for the optimal function of numerous enzymes that are involved in mitochondrial energy metabolism (Wikipedia). Cardiolipin biosynthesis occurs mainly in the mitochondria, but there also exists an alternative synthesis route for CDP-diacylglycerol that takes place in the endoplasmic reticulum. This second route may supplement this pathway. All membrane-localized enzymes are coloured dark green in the image. First, dihydroxyacetone phosphate (or glycerone phosphate) from glycolysis is used by the cytosolic enzyme glycerol-3-phosphate dehydrogenase [NAD(+)] to synthesize sn-glycerol 3-phosphate. Second, the mitochondrial outer membrane enzyme glycerol-3-phosphate acyltransferase esterifies an acyl-group to the sn-1 position of sn-glycerol 3-phosphate to form 1-acyl-sn-glycerol 3-phosphate (lysophosphatidic acid or LPA). Third, the enzyme 1-acyl-sn-glycerol-3-phosphate acyltransferase converts LPA into phosphatidic acid (PA or 1,2-diacyl-sn-glycerol 3-phosphate) by esterifying an acyl-group to the sn-2 position of the glycerol backbone. PA is then transferred to the inner mitochondrial membrane to continue cardiolipin synthesis. Fourth, magnesium-dependent phosphatidate cytidylyltransferase catalyzes the conversion of PA into CDP-diacylglycerol. Fifth, CDP-diacylglycerol--glycerol-3-phosphate 3-phosphatidyltransferase synthesizes phosphatidylglycerophosphate (PGP). Sixth, phosphatidylglycerophosphatase and protein-tyrosine phosphatase dephosphorylates PGP to form phosphatidylglycerol (PG). Last, cardiolipin synthase catalyzes the synthesis of cardiolipin by transferring a phosphatidyl group from a second CDP-diacylglycerol to PG. It requires a divalent metal cation cofactor.

## Reactions among these elements
1. Dihydroxyacetone phosphate + NADH => Glycerol 3-phosphate + NAD; catalysed by Glycerol-3-phosphate dehydrogenase [NAD(+)], cytoplasmic (GPD1)

## Proteins
Glycerol-3-phosphate dehydrogenase [NAD(+)], cytoplasmic (GPD1, P21695); 1-Acyl-sn-glycerol-3-phosphate acyltransferase epsilon (AGPAT5, Q9NUQ2); Phosphatidate cytidylyltransferase 2 (CDS2, O95674); CDP-diacylglycerol--glycerol-3-phosphate 3-phosphatidyltransferase, mitochondrial (PGS1, Q32NB8); Phosphatidylglycerophosphatase and protein-tyrosine phosphatase 1 (PTPMT1, Q8WUK0); Cardiolipin synthase (CRLS1, Q9UJA2); Glycerol-3-phosphate acyltransferase

## Genes in the diagram
GPAM

## Metabolites
CDP-DG(24:0/24:0); Coenzyme A; Cytidine monophosphate; Cytidine triphosphate; Dihydroxyacetone phosphate; Glycerol 3-phosphate; Heptadecanoyl-CoA; Hydrogen Ion; Isohexadecanoyl-CoA; NAD; NADH; PG(16:0/16:0); Phosphate; Pyrophosphate; Water

## References
PMID 16678169, PMID 21173190, PMID 22409430, PMID 18238778